# Sulfur cycle - Rhizobium sullae
KEGG pathway rsul01320
Organism: Rhizobium sullae (Prokaryotes > Bacteria > Alphaproteobacteria > Rhizobium)
Genes are placed on KEGG's reference pathway by orthology. The organism may not use every step.
Class: Pathway map

Sulfur is one of the six most common chemical elements CHNOPS that constitute living organisms. This map shows a biogeochemical cycle of sulfur compounds and how different microorganisms are responsible for chemical transformations under different environments including atmospheric, hydrospheric and lithospheric environments. Details of chemical reactions and responsible enzymes are shown in map00920 for Sulfur metabolism. Here chemical transformations are represented by KEGG modules, including sulfur reduction from elemental sulfur to hydrogen sulfide by sulfur-reducing bacteria and archaea, sulfide oxidation from hydrogen sulfide to elemental sulfur by sulfur-oxidizing phototrophs, sulfur oxidataion from thiosulfate to sulfate by sulfur-oxidizing chemotrophs, dissimilatory sulfate reduction by sulfate-reducing bacteria and archaea, and assimilatory sulfate reduction by both prokaryotes and eukaryotes excluding animals.

Assimilatory sulfate reduction, sulfate => H2S (module M00176, partly present):
(1) Sulfate => Adenylyl sulfate. ATP + Sulfate <=> Diphosphate + Adenylyl sulfate (R00529, EC 2.7.7.4). Catalysed by bifunctional enzyme CysN/CysC: cysN (N2599_24395), nodQ (N2599_35170); sulfate adenylyltransferase subunit 1: cysN (N2599_02935); sulfate adenylyltransferase subunit 2: cysD (N2599_02940), cysD (N2599_24400), cysD (N2599_35165).
(2) Adenylyl sulfate => 3'-Phosphoadenylyl sulfate. ATP + Adenylyl sulfate <=> ADP + 3'-Phosphoadenylyl sulfate (R00509, EC 2.7.1.25). Catalysed by bifunctional enzyme CysN/CysC: cysN, nodQ.
(3) 3'-Phosphoadenylyl sulfate => Sulfite. Thioredoxin + 3'-Phosphoadenylyl sulfate <=> Thioredoxin disulfide + Sulfite + Adenosine 3',5'-bisphosphate (R02021, EC 1.8.4.8). Catalysed by phosphoadenosine phosphosulfate reductase: N2599_02945.
(4) Sulfite => Hydrogen sulfide. Hydrogen sulfide + 3 NADP+ + 3 H2O <=> Sulfite + 3 NADPH + 3 H+ (R00858, EC 1.8.1.2). Catalysed by sulfite reductase (NADPH) hemoprotein beta-component: N2599_08935.

Further reactions:
  Hydrogen sulfide => L-Cysteine. O-Acetyl-L-serine + Hydrogen sulfide <=> L-Cysteine + Acetate (R00897, EC 2.5.1.47). Catalysed by cysteine synthase: N2599_05930, cysK (N2599_20340).

Modules complete in this genome:
  Cysteine biosynthesis, serine => cysteine (M00021)
